Cardiolipin Biosynthesis CL(i-14:0/i-14:0/i-18:0/a-17:0) (SMP0062510, PW063462)

Organism: Homo sapiens
Category: Disease

Description:
Cardiolipin (CL) is an important component of the inner mitochondrial membrane where it constitutes about 20% of the total lipid composition. It is essential for the optimal function of numerous enzymes that are involved in mitochondrial energy metabolism. (Wikipedia) Cardiolipin biosynthesis occurs mainly in the mitochondria, but there also exists an alternative synthesis route for CDP-diacylglycerol that takes place in the endoplasmic reticulum. This second route may supplement this pathway. All membrane-localized enzymes are coloured dark green in the image. First, dihydroxyacetone phosphate (or glycerone phosphate) from glycolysis is used by the cytosolic enzyme glycerol-3-phosphate dehydrogenase [NAD(+)] to synthesize sn-glycerol 3-phosphate. Second, the mitochondrial outer membrane enzyme glycerol-3-phosphate acyltransferase esterifies an acyl-group to the sn-1 position of sn-glycerol 3-phosphate to form 1-acyl-sn-glycerol 3-phosphate (lysophosphatidic acid or LPA). Third, the enzyme 1-acyl-sn-glycerol-3-phosphate acyltransferase converts LPA into phosphatidic acid (PA or 1,2-diacyl-sn-glycerol 3-phosphate) by esterifying an acyl-group to the sn-2 position of the glycerol backbone. PA is then transferred to the inner mitochondrial membrane to continue cardiolipin synthesis. Fourth, magnesium-dependent phosphatidate cytidylyltransferase catalyzes the conversion of PA into CDP-diacylglycerol. Fifth, CDP-diacylglycerol--glycerol-3-phosphate 3-phosphatidyltransferase synthesizes phosphatidylglycerophosphate (PGP). Sixth, phosphatidylglycerophosphatase and protein-tyrosine phosphatase dephosphorylates PGP to form phosphatidylglycerol (PG). Last, cardiolipin synthase catalyzes the synthesis of cardiolipin by transferring a phosphatidyl group from a second CDP-diacylglycerol to PG. It requires a divalent metal cation cofactor. Newly synthesized cardiolipins undergo remodeling, a process carried out by the enzyme tafazzin. A mutated tafazzin gene disrupts this post-synthetic remodeling and causes Barth syndrome (BTHS), an X-linked human disease (PMID: 16973164). BTHS patients seem to lack acyl specificity and consequently, many potential cardiolipin species can exist (PMID: 16226238).

Proteins:
Phosphatidate cytidylyltransferase 2 (CDS2, O95674); Cardiolipin synthase (CRLS1, Q9UJA2); CDP-diacylglycerol--glycerol-3-phosphate 3-phosphatidyltransferase, mitochondrial (PGS1, Q32NB8); Glycerol-3-phosphate acyltransferase 1, mitochondrial (GPAM, Q9HCL2); Glycerol-3-phosphate dehydrogenase [NAD(+)], cytoplasmic (GPD1, P21695); Phosphatidylglycerophosphatase and protein-tyrosine phosphatase 1 (PTPMT1, Q8WUK0); 1-acyl-sn-glycerol-3-phosphate acyltransferase epsilon (AGPAT5, Q9NUQ2)

Metabolites:
CDP-DG(i-14:0/i-14:0); CDP-DG(i-18:0/a-17:0); CL(i-14:0/i-14:0/i-18:0/a-17:0); Coenzyme A; Cytidine monophosphate; Cytidine triphosphate; Dihydroxyacetone phosphate; Glycerol 3-phosphate; Hydrogen Ion; Isotetradecanoyl-CoA; LPA(i-14:0/0:0); NAD; NADH; PA(i-14:0/i-14:0); PG(i-14:0/i-14:0); PGP(i-14:0/i-14:0); Phosphate; Pyrophosphate; Water

Reactions:
1. NADH + Dihydroxyacetone phosphate + Hydrogen Ion => NAD + Glycerol 3-phosphate; enzyme: Glycerol-3-phosphate dehydrogenase [NAD(+)], cytoplasmic (GPD1)
2. Isotetradecanoyl-CoA + Glycerol 3-phosphate => Coenzyme A + LPA(i-14:0/0:0); enzyme: Glycerol-3-phosphate acyltransferase 1, mitochondrial (GPAM)
3. LPA(i-14:0/0:0) + Isotetradecanoyl-CoA => Coenzyme A + PA(i-14:0/i-14:0); enzyme: 1-acyl-sn-glycerol-3-phosphate acyltransferase epsilon (AGPAT5)
4. PA(i-14:0/i-14:0) + Cytidine triphosphate => CDP-DG(i-14:0/i-14:0) + Pyrophosphate; enzyme: Phosphatidate cytidylyltransferase 2 (CDS2); EC 2.7.7.41
5. CDP-DG(i-14:0/i-14:0) + Glycerol 3-phosphate => Cytidine monophosphate + PGP(i-14:0/i-14:0); enzyme: CDP-diacylglycerol--glycerol-3-phosphate 3-phosphatidyltransferase, mitochondrial (PGS1); EC 2.7.8.5
6. PGP(i-14:0/i-14:0) + Water => PG(i-14:0/i-14:0) + Phosphate; enzyme: Phosphatidylglycerophosphatase and protein-tyrosine phosphatase 1 (PTPMT1)
7. PG(i-14:0/i-14:0) + CDP-DG(i-18:0/a-17:0) => Cytidine monophosphate + CL(i-14:0/i-14:0/i-18:0/a-17:0); enzyme: Cardiolipin synthase (CRLS1)

Linked pathways:
Glycolysis via Dihydroxyacetone phosphate

References:
PMID 16678169, PMID 21173190, PMID 22409430, PMID 18238778, PMID 16460752, PMID 24549054, PMID 7772607, PMID 14702039, PMID 17974005